SRR9206234.asm1 (Gibbons-Lab/2021_microbiome_course_data): Nucleotides and nucleic acids
Organism: an organism or community that the file does not name
7 reactions and 4 genes.
The model file names no subsystems; reactions are grouped by the subsystem or pathway that their identifiers have in BiGG, VMH, KEGG or MetaCyc, so a group may be only a fragment of its pathway.

- 3 AMP + H2O ⇌ Adenosine + Phosphate in the cytosol. 3  nucleotidase  3  AMP (EC 3.1.3.6), encoded by k141_7_52.
- 3 UMP + H2O ⇌ Phosphate + Uridine in the cytosol. 3  nucleotidase  3  UMP (EC 3.1.3.6), encoded by k141_18_60 or k141_7_52.
- 3 CMP + H2O ⇌ Cytidine + Phosphate in the cytosol. 3  nucleotidase  3  cMP (EC 3.1.3.6), encoded by k141_18_60 or k141_7_52.
- Guanosine 3 phosphate + H2O ⇌ Guanosine + Phosphate in the cytosol. 3  nucleotidase  guanosine 3  phosphate (EC 3.1.3.6), encoded by k141_18_60 or k141_7_52.
- ATP + Deoxycytidine → ADP + DCMP + H+ in the cytosol. Deoxycytidine kinase (EC 2.7.1.145, 2.7.1.213, 2.7.1.74), encoded by k141_25_142.
- ATP + N2-Formyl-N1-(5-phospho-D-ribosyl)glycinamide + L-Glutamine + H2O → ADP + 2-(Formamido)-N1-(5-phospho-D-ribosyl)acetamidine + L-Glutamate + 2 H+ + Phosphate in the cytosol. Phosphoribosylformylglycinamidine synthase (EC 6.3.5.3), encoded by k141_25_271.
- 2 H2O + O2 + Urate → Allantoin + CO2 + Hydrogen peroxide in the cytosol. Uricase (EC 1.7.3.3), no gene assigned.

Genes: k141_7_52, k141_18_60, k141_25_142, k141_25_271